One subsystem of Path2Models BMID000000142432, a genome-scale metabolic model of Mycobacterium intracellulare (strain ATCC 13950 / DSM 43223 / JCM 6384 / NCTC 13025 / 3600): 1 reaction and 1 gene.
The model assigns no subsystems; reactions are grouped by the KEGG pathway of their KEGG reaction, so a group may be only a fragment of its pathway. Arrows are two-way because the pipeline did not curate directions.

1. (4-hydroxyphenyl)ethan-1-one,NADPH:oxygen oxidoreductase (ester-forming), EC 1.14.13.84
   H2O + 4-hydroxyphenyl acetate + NADP(+) <=> H(+) + 4'-hydroxyacetophenone + dioxygen + NADPH  (intracellular)
   Genes: OCU_RS37765

Subsystem: Bisphenol degradation